Lactobacillus reuteri strain 114q (Tjmoutinho/Lactobacillus): genome-scale metabolic model of Limosilactobacillus reuteri
File 1598.327.xml in the GitHub repository Tjmoutinho/Lactobacillus.

The model has 1015 reactions, 1099 metabolites and 495 genes. Metabolites by compartment: cytosol 1016, extracellular 83.
The model file names no subsystems; reactions are grouped by the subsystem or pathway that their identifiers have in BiGG, VMH, KEGG or MetaCyc, so a group may be only a fragment of its pathway.

Subsystems (reactions, genes):
- Reactions with no subsystem: 272, 208
- Transport: 91, 60
- Exchange and demand reactions: 84, 0
- Purine metabolism: 52, 44
- Pyrimidine metabolism: 43, 37
- Glycolysis / Gluconeogenesis: 19, 33
- Arginine and proline metabolism: 18, 13
- Fatty acid biosynthesis: 17, 4
- Galactose metabolism: 15, 10
- Porphyrin and chlorophyll metabolism: 15, 3
- Pentose phosphate pathway: 15, 19
- Glycine, serine and threonine metabolism: 14, 16
- Fatty acid elongation: 13, 2
- Ubiquinone and other terpenoid-quinone biosynthesis: 13, 9
- Amino sugar and nucleotide sugar metabolism: 12, 15
- Pantothenate and CoA biosynthesis: 11, 7
- One carbon pool by folate: 11, 9
- Folate biosynthesis: 10, 7
- Alanine, aspartate and glutamate metabolism: 10, 9
- Pentose and glucuronate interconversions: 10, 16
- Cysteine and methionine metabolism: 10, 15
- Glycerophospholipid metabolism: 9, 6
- Terpenoid backbone biosynthesis: 9, 8
- Nicotinate and nicotinamide metabolism: 9, 7
- Propanoate metabolism: 8, 12
- Primary bile acid biosynthesis: 8, 4
- Riboflavin metabolism: 8, 5
- Thiamine metabolism: 8, 8
- Pyruvate metabolism: 8, 16
- Peptidoglycan biosynthesis: 7, 4
- Streptomycin biosynthesis: 7, 10
- Lysine biosynthesis: 7, 4
- Fructose and mannose metabolism: 7, 7
- Valine, leucine and isoleucine degradation: 7, 3
- Naphthalene degradation: 7, 5
- Starch and sucrose metabolism: 6, 5
- Vitamin B6 metabolism: 6, 3
- Anthocyanin biosynthesis: 6, 1
- Glutathione metabolism: 4, 5
- Glycerolipid metabolism: 4, 7
- Atrazine degradation: 4, 3
- Geraniol degradation: 4, 2
- Retinol metabolism: 4, 5
- Histidine metabolism: 4, 4
- Methane metabolism: 3, 4
- Phenylalanine metabolism: 3, 3
- alpha-Linolenic acid metabolism: 3, 1
- Fatty Acid Degradation: 3, 6
- Butanoate metabolism: 3, 2
- Drug metabolism - cytochrome P450: 3, 4
- Glyoxylate and dicarboxylate metabolism: 3, 3
- Tryptophan metabolism: 3, 2
- D-Glutamine and D-glutamate metabolism: 3, 4
- Sphingolipid metabolism: 2, 1
- Benzoate degradation: 2, 2
- Limonene and pinene degradation: 2, 1
- Ascorbate and aldarate metabolism: 2, 2
- Taurine and hypotaurine metabolism: 2, 2
- Inositol phosphate metabolism: 2, 1
- Steroid biosynthesis: 2, 1
- Carbon fixation in photosynthetic organisms: 2, 2
- Ether lipid metabolism: 2, 1
- superpathway of chorismate metabolism: 2, 1
- Polycyclic aromatic hydrocarbon degradation: 2, 1
- Lysine degradation: 2, 2
- Chloroalkane and chloroalkene degradation: 2, 4
- beta-Alanine metabolism: 2, 2
- D-Alanine metabolism: 2, 3
- Carotenoid biosynthesis: 2, 2
- Glycosphingolipid biosynthesis - ganglio series: 2, 2
- Zeatin biosynthesis: 2, 1
- Drug metabolism - other enzymes: 2, 4
- Biosynthesis of siderophore group nonribosomal peptides: 1, 1
- S-adenosyl-L-methionine cycle I: 1, 1
- (aminomethyl)phosphonate degradation: 1, 1
- Phosphonate and phosphinate metabolism: 1, 1
- pyruvate fermentation to opines: 1, 1
- L-proline biosynthesis II (from arginine): 1, 1
- poly(ribitol phosphate) wall teichoic acid biosynthesis I (B. subtilis): 1, 1
- fructan biosynthesis: 1, 1
- glycerol degradation I: 1, 1
- citrate lyase activation: 1, 1
- Clavulanic acid biosynthesis: 1, 2
- Aminobenzoate degradation: 1, 1
- acetyl-CoA fermentation to butanoate II: 1, 1
- Synthesis and degradation of ketone bodies: 1, 1
- 1,3-propanediol biosynthesis (engineered): 1, 1
- Lipoic acid metabolism: 1, 1
- succinoglycan biosynthesis: 1, 2
- Phenylalanine, tyrosine and tryptophan biosynthesis: 1, 1
- Flavone and flavonol biosynthesis: 1, 1
- rubber biosynthesis: 1, 1
- Nitrogen metabolism: 1, 1
- sophoraflavanone G biosynthesis: 1, 1
- heterolactic fermentation: 1, 1
- ATP biosynthesis: 1, 4
- Citrate cycle (TCA cycle): 1, 1
- Lipopolysaccharide biosynthesis: 1, 1
- superpathway of methylglyoxal degradation: 1, 4
- aerobic respiration I (cytochrome c): 1, 1
- dibenzothiophene desulfurization: 1, 1
- lactose degradation II: 1, 1
- Toluene degradation: 1, 1
- Cyanoamino acid metabolism: 1, 1
- Metabolism of xenobiotics by cytochrome P450: 1, 4
- L-lysine biosynthesis V: 1, 1
- Sesquiterpenoid and triterpenoid biosynthesis: 1, 1
- Styrene degradation: 1, 1
- C5-Branched dibasic acid metabolism: 1, 1
- Tyrosine metabolism: 1, 4
- sedoheptulose bisphosphate bypass: 1, 2
- pentose phosphate pathway (oxidative branch) I: 1, 1
- 2'-deoxymugineic acid phytosiderophore biosynthesis: 1, 1
- superpathway of pentose and pentitol degradation: 1, 1
- L-isoleucine degradation I: 1, 0
- enterobacterial common antigen biosynthesis: 1, 0

Biomass reaction GramPositiveBiomass auto biomass: 41.2914 ATP + 0.00793966 NAD + 0.00793966 NADP + 0.00793966 CoA + 0.00793966 FAD + 0.00793966 Pyridoxal phosphate + 0.00793966 S-Adenosyl-L-methionine + 0.261005 L-Glutamate + 0.00793966 Heme + 0.00793966 Mn2+ + 0.409331 Glycine + 0.00793966 Zn2+ + 0.267561 L-Alanine + 0.0424026 GTP + 0.323695 L-Lysine + 0.148326 L-Aspartate + 0.00793966 GSH + 0.00793966 Sulfate + 0.193398 L-Arginine + 0.0261242 CTP + 0.261005 L-Glutamine + 0.216753 L-Serine + 0.00793966 TPP + 0.00793966 Cu2+ + 0.113498 L-Methionine + 0.0282247 UTP + 0.00793966 Ca2+ + 0.0544956 L-Tryptophan + 0.176189 L-Phenylalanine + 41.257 H+ + 0.11104 L-Tyrosine + 0.056954 L-Cysteine + 0.00793966 Tetrahydrofolate + 0.00793966 Cl- + 0.34746 L-Leucine + 0.0165183 dATP + 0.00793966 Putrescine + 0.0819482 L-Histidine + 0.161028 L-Proline + 0.148326 L-Asparagine + 0.00793966 Co2+ + 0.307716 L-Valine + 0.186842 L-Threonine + 0.00793966 Calomide + 0.00793966 10-Formyltetrahydrofolate + 0.00793966 K+ + 0.00793966 Riboflavin + 0.0103582 dGTP + 0.00793966 Mg + 0.00793966 Spermidine + 0.270429 L-Isoleucine + 0.00793966 5-Methyltetrahydrofolate + 0.0103582 dCTP + 0.0165183 TTP + 0.00793966 Siroheme + 0.00180606 Bactoprenyl diphosphate + 0.00793966 Fe2+ + 0.00793966 fe3 + 0.00180606 tcam + 0.00793966 ACP + 0.00793966 2-Demethylmenaquinone 8 + 0.00793966 Menaquinone 8 + 0.00858713 phosphatidylethanolamine dioctadecanoyl + 0.00858713 Phosphatidylglycerol dioctadecanoyl + 0.00793966 Ubiquinone-8 + 0.00180606 Peptidoglycan polymer (n subunits) + 0.00180606 glycerol teichoic acid (n=45), linked, unsubstituted + 0.00180606 glycerol teichoic acid (n=45), linked, D-ala substituted + 0.00180606 glycerol teichoic acid (n=45), linked, glucose substituted + 0.00858713 Diisoheptadecanoylphosphatidylethanolamine + 0.00858713 Dianteisoheptadecanoylphosphatidylethanolamine + 0.00858713 Diisoheptadecanoylphosphatidylglycerol + 0.00858713 Dianteisoheptadecanoylphosphatidylglycerol + 0.00180606 Stearoyllipoteichoic acid (n=24), linked, unsubstituted + 0.00180606 Isoheptadecanoyllipoteichoic acid (n=24), linked, unsubstituted + 0.00180606 Anteisoheptadecanoyllipoteichoic acid (n=24), linked, unsubstituted + 0.00180606 Stearoyllipoteichoic acid (n=24), linked, glucose substituted + 0.00180606 Isoheptadecanoyllipoteichoic acid (n=24), linked, glucose substituted + 0.00180606 Anteisoheptadecanoyllipoteichoic acid (n=24), linked, glucose substituted + 0.00180606 Stearoyllipoteichoic acid (n=24), linked, N-acetyl-D-glucosamine + 0.00180606 Isoheptadecanoyllipoteichoic acid (n=24), linked, N-acetyl-D-glucosamine + 0.00180606 Anteisoheptadecanoyllipoteichoic acid (n=24), linked, N-acetyl-D-glucosamine + 0.00180606 Stearoyllipoteichoic acid (n=24), linked, D-alanine substituted + 0.00180606 Isoheptadecanoyllipoteichoic acid (n=24), linked, D-alanine substituted + 0.00180606 Anteisoheptadecanoyllipoteichoic acid (n=24), linked, D-alanine substituted + 0.00858713 Stearoylcardiolipin (B. subtilis) + 0.00858713 Isoheptadecanoylcardiolipin (B. subtilis) + 0.00858713 Anteisoheptadecanoylcardiolipin (B. subtilis) + Protein biosynthesis + DNA replication + RNA transcription => 45.354 H2O + 41.257 ADP + 41.2491 Phosphate + 0.184899 PPi + 0.00793966 Dimethylbenzimidazole + 0.00793966 Cobinamide + Biomass + 0.00793966 apo-ACP + 0.00722423 Peptidoglycan polymer (n-1 subunits)